Cysteine and methionine metabolism in Prevotella scopos JCM 17725
Subsystem of 1236518.6 (emmamglass/ProbioticsAndWomensHealth), a genome-scale metabolic model of Prevotella scopos JCM 17725. It holds 22 reactions and 29 genes.
The model file names no subsystems; reactions are grouped by the subsystem or pathway that their identifiers have in BiGG, VMH, KEGG or MetaCyc, so a group may be only a fragment of its pathway.
Gene identifiers with a prefix, such as pmz:HMPREF0659_A6590, appear to be sequence matches in KEGG and can belong to other species.

reaction | equation | compartment | EC | gene rule | PMID
Homoserine O-Succinyltransferase | Succinyl-CoA + L-Homoserine => O-Succinyl-L-homoserine + CoA | cytosol | 2.3.1.46 | pmz:HMPREF0659_A6590 | -
Acetyl-CoA:L-homoserine O-acetyltransferase | Acetyl-CoA + L-Homoserine => O-Acetyl-L-homoserine + CoA | cytosol | 2.3.1.31 | pmz:HMPREF0659_A6590 | -
O-Acetyl-L-Homoserine:Hydrogen Sulfide S-(3-Amino-3-Carboxypropyl)Transferase | H2S + O-Acetyl-L-homoserine => Acetate + Homocysteine | cytosol | 2.5.1.49, 4.2.99.10 | pmz:HMPREF0659_A6353 or pmz:HMPREF0659_A5993 | -
5-Methyltetrahydrofolate:L-homocysteine S-methyltransferase | Homocysteine + 5-Methyltetrahydrofolate <=> L-Methionine + Tetrahydrofolate | cytosol | 2.1.1.13 | daa:AKL17_2636 or pet:PEIBARAKI_5068 or pmz:HMPREF0659_A6783 | -
Methionine Adenosyltransferase | H2O + ATP + L-Methionine => Phosphate + PPi + S-Adenosyl-L-methionine + H+ | cytosol | 2.5.1.6 | pmz:HMPREF0659_A6331 | -
DNA (cytosine-5-)-methyltransferase | S-Adenosyl-L-methionine + DNA cytosine <=> S-Adenosyl-homocysteine + DNA 5-methylcytosine + H+ | cytosol | 2.1.1.37 | pfus:ADJ77_08080 or bbd:Belba_2688 or dsw:QR90_05065 or marc:AR505_0340 or pru:PRU_0666 or carh:EGY05_14510 or pdi:BDI_3001 | -
S-Adenosyl-L-homocysteine homocysteinylribohydrolase | H2O + S-Adenosyl-homocysteine <=> S-Ribosylhomocysteine + Adenine | cytosol | 3.2.2.9 | pfus:ADJ77_07765 | -
5'-methylthioadenosine nucleosidase | 5-Methylthioadenosine + H2O <=> 5-Methylthio-D-ribose + Adenine | cytosol | 3.2.2.16, 3.2.2.9 | pfus:ADJ77_07765 | -
S-Methyl-5'-Thioadenosine:Phosphate S-Methyl-5-Thio-Alpha-D-Ribosyl-Transferase | methylthioribose-1-phosphate + Adenine => Phosphate + 5-Methylthioadenosine | cytosol | 2.4.2.28 | thef:E1B22_09150 | -
S-(5-deoxy-D-ribos-5-yl)-L-homocysteine homocysteine-lyase[(4S)-4,5-dihydroxypentan-2,3-dione-forming] | S-Ribosylhomocysteine => N-(3-Oxododecanoyl)homoserine lactone + Homocysteine | cytosol | 4.4.1.21 | pmz:HMPREF0659_A7345 | -
L-methionine:oxidized-thioredoxin S-oxidoreductase | H2O + L-Methionine + trdox <=> L-Methionine S-oxide + trdrd | cytosol | 1.8.4.13, 1.8.4.14 | pmz:HMPREF0659_A6040 | -
2-keto-4-methylthiobutyrate transamination | 4-methylthio 2-oxobutyrate + L-Glutamate <=> 2-Oxoglutarate + L-Methionine | cytosol | 2.6.1.5, 2.6.1.57 | mdv:C5Q96_00430 | -
L-Cysteate:2-oxoglutarate aminotransferase | L-Cysteate + 2-Oxoglutarate <=> 3-Sulfopyruvate + L-Glutamate | cytosol | 2.6.1.1 | pmz:HMPREF0659_A5403 or pmz:HMPREF0659_A6793 | -
3-Sulfino-L-Alanine:2-Oxoglutarate Aminotransferase | 3-Sulfinoalanine + 2-Oxoglutarate <=> 3-Sulfinopyruvate + L-Glutamate | cytosol | 2.6.1.1 | pmz:HMPREF0659_A5403 or pmz:HMPREF0659_A6793 | -
CGT | Mercaptopyruvate + L-Glutamate <=> 2-Oxoglutarate + L-Cysteine | cytosol | 2.6.1.1, 2.6.1.3 | pmz:HMPREF0659_A5403 or pmz:HMPREF0659_A6793 | -
L-Cysteine Hydrogen-Sulfide-Lyase (Deaminating; Pyruvate-Forming) | H2O + L-Cysteine => NH3 + Pyruvate + H+ + H2S | cytosol | 4.1.99.1, 4.4.1.1, 4.4.1.28 | mvu:Metvu_0638 or pmz:HMPREF0659_A5992 | -
L-Cystine L-Cysteine-Lyase (Deaminating) | L-Cystine + H2O <=> Thiocysteine + NH3 + Pyruvate | cytosol | 4.4.1.1, 4.4.1.8 | pmz:HMPREF0659_A5992 | -
Cysteine Synthase | H2S + O-Acetyl-L-serine => Acetate + L-Cysteine | cytosol | 2.5.1.47, 2.5.1.65 | pmz:HMPREF0659_A6111 or pfla:Pflav_073950 | -
(R)-2-hydroxyacid:NAD+ oxidoreductase | (2R)-3-Sulfolactate + NAD <=> NADH + H+ + 3-Sulfopyruvate | cytosol | 1.1.1.272, 1.1.1.337 | pmz:HMPREF0659_A5283 | -
Serine Acetyltransferase | Acetyl-CoA + L-Serine <=> CoA + O-Acetyl-L-serine | cytosol | 2.3.1.30 | pfus:ADJ77_05240 or pmz:HMPREF0659_A6749 | -
L-Serine hydro-lyase (deaminating) | L-Serine <=> Dehydroalanine + H2O | cytosol | 4.3.1.17 | pmz:HMPREF0659_A5807 | -
Beta-cystathionase | (2R)-2-azaniumyl-4-{[(2R)-2-azaniumyl-2-carboxylatoethyl]sulfanyl}butanoate + H2O => NH3 + Pyruvate + Homocysteine | cytosol | 4.4.1.8 | pmz:HMPREF0659_A5992 | -